One subsystem of SRR9274984.asm1 (Gibbons-Lab/2021_microbiome_course_data), a genome-scale metabolic model of an organism or community that the file does not name: 5 reactions and 4 genes.
The model file names no subsystems; reactions are grouped by the subsystem or pathway that their identifiers have in BiGG, VMH, KEGG or MetaCyc, so a group may be only a fragment of its pathway.

- 3-Methylbut-2-enoyl-CoA + ATP + Bicarbonate → 3-Methylglutaconyl-CoA + ADP + H+ + Phosphate in the cytosol. Methylcrotonoyl-CoA carboxylase (EC 6.4.1.4), encoded by k141_96_8 or (k141_96_7 and k141_96_8).
- 3-Methylglutaconyl-CoA + H2O ⇌ Hydroxymethylglutaryl CoA in the cytosol. Methylglutaconyl-CoA hydratase (EC 4.2.1.18), no gene assigned.
- 4-Methyl-2-oxopentanoate + CoA + NAD+ ⇌ CO2 + Isovaleryl-CoA + NADH in the cytosol. 2-oxoisovalerate dehydrogenase (acylating; 4-methyl-2-oxopentaoate) (EC 1.2.1.25), encoded by k141_14_10 or k141_29_13.
- 3-Methyl-2-oxobutanoate + CoA + NAD+ → CO2 + Isobutyryl-CoA + NADH in the cytosol. 2-oxoisovalerate dehydrogenase (acylating; 3-methyl-2-oxobutanoate) (EC 1.2.1.25), encoded by k141_14_10 or k141_29_13.
- (S)-3-Methyl-2-oxopentanoate + CoA + NAD+ → 2-Methylbutanoyl-CoA + CO2 + NADH in the cytosol. 2-oxoisovalerate dehydrogenase (acylating; 3-methyl-2-oxopentanoate) (EC 1.2.1.25), encoded by k141_14_10 or k141_29_13.

Genes: k141_96_8, k141_96_7, k141_14_10, k141_29_13

Subsystem: Valine, leucine and isoleucine degradation